Lactobacillus rhamnosus strain 390_LRHA (Tjmoutinho/Lactobacillus): Fatty acid biosynthesis
Organism: Lacticaseibacillus rhamnosus
12 reactions and 5 genes.
The model file names no subsystems; reactions are grouped by the subsystem or pathway that their identifiers have in BiGG, VMH, KEGG or MetaCyc, so a group may be only a fragment of its pathway.

- CoA + H+ + hexadecanoyl-acp <=> Palmitoyl-CoA + ACP in the cytosol. [Acyl-carrier-protein] acetyltransferase, encoded by 47715__SBML_DOTjSBML_DOT__peg_._2279.
- H+ + Malonyl-CoA + ACP <=> CoA + Malonyl-acyl-carrierprotein- in the cytosol. Malonyl-CoA:[acyl-carrier-protein] S-malonyltransferase (EC 2.3.1.39, 2.3.1.85, 2.3.1.86), encoded by 47715__SBML_DOTjSBML_DOT__peg_._2279.
- Butyryl-ACP + Malonyl-acyl-carrierprotein- => CO2 + 3-Oxohexanoyl-[acp] + ACP in the cytosol. butyryl-[acyl-carrier protein]:malonyl-[acyl-carrier-protein] C-acyltransferase (decarboxylating) (EC 2.3.1.179, 2.3.1.180, 2.3.1.41), encoded by 47715__SBML_DOTjSBML_DOT__peg_._2277 and 47715__SBML_DOTjSBML_DOT__peg_._2282.
- Acetyl-CoA + ACP <=> CoA + Acetyl-ACP in the cytosol. acetyl-CoA:[acyl-carrier-protein] S-acetyltransferase (EC 2.3.1.179, 2.3.1.180, 2.3.1.38), encoded by 47715__SBML_DOTjSBML_DOT__peg_._2277 and 47715__SBML_DOTjSBML_DOT__peg_._2282.
- Malonyl-acyl-carrierprotein- + Acetyl-ACP => CO2 + Acetoacetyl-ACP + ACP in the cytosol. Acyl-[acyl-carrier-protein]:malonyl-[acyl-carrier-protein] C-acyltransferase (decarboxylating) (EC 2.3.1.179, 2.3.1.180, 2.3.1.41), encoded by 47715__SBML_DOTjSBML_DOT__peg_._2277 and 47715__SBML_DOTjSBML_DOT__peg_._2282.
- H+ + Hexanoyl-ACP + Malonyl-acyl-carrierprotein- => CO2 + 3-oxooctanoyl-acp + ACP in the cytosol. hexanoyl-[acyl-carrier protein]:malonyl-[acyl-carrier-protein] C-acyltransferase (decarboxylating) (EC 2.3.1.179, 2.3.1.180, 2.3.1.41), encoded by 47715__SBML_DOTjSBML_DOT__peg_._2277 and 47715__SBML_DOTjSBML_DOT__peg_._2282.
- Decanoyl-ACP + Malonyl-acyl-carrierprotein- => CO2 + 3-oxododecanoyl-acp + ACP in the cytosol. Decanoyl-[acyl-carrier protein]:malonyl-[acyl-carrier-protein] C-acyltransferase (decarboxylating) (EC 2.3.1.179, 2.3.1.180, 2.3.1.41), encoded by 47715__SBML_DOTjSBML_DOT__peg_._2277 and 47715__SBML_DOTjSBML_DOT__peg_._2282.
- Dodecanoyl-ACP + Malonyl-acyl-carrierprotein- => CO2 + 3-oxotetradecanoyl-acp + ACP in the cytosol. dodecanoyl-[acyl-carrier-protein]:malonyl-[acyl-carrier-protein] C-acyltransferase (decarboxylating) (EC 2.3.1.179, 2.3.1.180, 2.3.1.41), encoded by 47715__SBML_DOTjSBML_DOT__peg_._2277 and 47715__SBML_DOTjSBML_DOT__peg_._2282.
- Myristoyl-ACP + Malonyl-acyl-carrierprotein- => CO2 + 3-oxohexadecanoyl-acp + ACP in the cytosol. Tetradecanoyl-[acyl-carrier protein]:malonyl-[acyl-carrier-protein] C-acyltransferase (decarboxylating) (EC 2.3.1.179, 2.3.1.180, 2.3.1.41), encoded by 47715__SBML_DOTjSBML_DOT__peg_._2277 and 47715__SBML_DOTjSBML_DOT__peg_._2282.
- Octanoyl-ACP + Malonyl-acyl-carrierprotein- => CO2 + 3-oxodecanoyl-acp + ACP in the cytosol. Octanoyl-[acyl-carrier protein]:malonyl-[acyl-carrier-protein] C-acyltransferase (decarboxylating) (EC 2.3.1.179, 2.3.1.180, 2.3.1.41), encoded by 47715__SBML_DOTjSBML_DOT__peg_._2277 and 47715__SBML_DOTjSBML_DOT__peg_._2282.
- ATP + CoA + Palmitate => PPi + AMP + H+ + Palmitoyl-CoA in the cytosol. Palmitate:CoA ligase (AMP-forming) (EC 6.2.1.3), encoded by 47715__SBML_DOTjSBML_DOT__peg_._873.
- ATP + Acetyl-CoA + H2CO3 <=> ADP + Phosphate + H+ + Malonyl-CoA in the cytosol. Acetyl-CoA:carbon-dioxide ligase (ADP-forming) (EC 6.4.1.2), encoded by 47715__SBML_DOTjSBML_DOT__peg_._2544.